A KEGG organism pathway
Organism: Burkholderia sp. MS389 (Prokaryotes > Bacteria > Betaproteobacteria > Burkholderia)
Projected from a reference pathway through KEGG orthologs, so not all of it need apply to this organism.
Only part of this genome's gene assignments is listed here.

## Reactions
* 3-[(3aS,4S,5R,7aS)-5-Hydroxy-7a-methyl-1-oxooctahydro-1H-inden-4-yl]-3-oxopropanoyl-CoA => Acetyl-CoA + (3aS,4S,5R,7aS)-5-Hydroxy-7a-methyl-1-oxooctahydro-1H-indene-4-carboxyl-CoA. 3-[(3aS,4S,5R,7aS)-5-Hydroxy-7a-methyl-1-oxooctahydro-1H-inden-4-yl]-3-oxopropanoyl-CoA + CoA <=> (3aS,4S,5R,7aS)-5-Hydroxy-7a-methyl-1-oxooctahydro-1H-indene-4-carboxyl-CoA + Acetyl-CoA (R13479, EC 2.3.1.16). Catalysed by acetyl-CoA acyltransferase: GJG85_10070, GJG85_14420.
* 9-Carboxy-6-methyl-3,7-dioxononanoyl-CoA => Acetyl-CoA + 7-Carboxy-4-methyl-5-oxoheptanoyl-CoA. 9-Carboxy-6-methyl-3,7-dioxononanoyl-CoA + CoA <=> 7-Carboxy-4-methyl-5-oxoheptanoyl-CoA + Acetyl-CoA (R13483, EC 2.3.1.16). Catalysed by acetyl-CoA acyltransferase: GJG85_10070, GJG85_14420.
* (25R)-3-Oxocholest-4-en-26-oyl-CoA <=> (25S)-3-Oxocholest-4-en-26-oyl-CoA (R13462, EC 5.1.99.4). Catalysed by alpha-methylacyl-CoA racemase: GJG85_24685.
* 5-Androstene-3,17-dione <=> Androstenedione (R09955, EC 5.3.3.1). Catalysed by steroid Delta-isomerase: GJG85_24965.
* 3,24-Dioxocholest-4-en-26-oyl-CoA => Propanoyl-CoA + 3-Oxochol-4-en-24-oyl-CoA. 3,24-Dioxocholest-4-en-26-oyl-CoA + CoA <=> 3-Oxochol-4-en-24-oyl-CoA + Propanoyl-CoA (R13467, EC 2.3.1.16). Catalysed by acetyl-CoA acyltransferase: GJG85_10070, GJG85_14420.
* 3,22-Dioxochol-4-en-24-oyl-CoA => Acetyl-CoA + 3-Oxopregnene-20-carboxyl-CoA. 3,22-Dioxochol-4-en-24-oyl-CoA + CoA <=> 3-Oxopregnene-20-carboxyl-CoA + Acetyl-CoA (R13471, EC 2.3.1.16). Catalysed by acetyl-CoA acyltransferase: GJG85_10070, GJG85_14420.

Name of this pathway: Steroid degradation - Burkholderia sp. MS389
KEGG pathway burm00984
Class: Metabolism > Xenobiotics biodegradation and metabolism
